Cardiolipin Biosynthesis CL(15:0/16:0/21:0/i-22:0) (SMP0279150)

Organism: Mus musculus
Category: Metabolite Pathway / Metabolic

Description:
Cardiolipin (CL) is an important component of the inner mitochondrial membrane where it constitutes about 20% of the total lipid composition. It is essential for the optimal function of numerous enzymes that are involved in mitochondrial energy metabolism (Wikipedia). Cardiolipin biosynthesis occurs mainly in the mitochondria, but there also exists an alternative synthesis route for CDP-diacylglycerol that takes place in the endoplasmic reticulum. This second route may supplement this pathway. All membrane-localized enzymes are coloured dark green in the image. First, dihydroxyacetone phosphate (or glycerone phosphate) from glycolysis is used by the cytosolic enzyme glycerol-3-phosphate dehydrogenase [NAD(+)] to synthesize sn-glycerol 3-phosphate. Second, the mitochondrial outer membrane enzyme glycerol-3-phosphate acyltransferase esterifies an acyl-group to the sn-1 position of sn-glycerol 3-phosphate to form 1-acyl-sn-glycerol 3-phosphate (lysophosphatidic acid or LPA). Third, the enzyme 1-acyl-sn-glycerol-3-phosphate acyltransferase converts LPA into phosphatidic acid (PA or 1,2-diacyl-sn-glycerol 3-phosphate) by esterifying an acyl-group to the sn-2 position of the glycerol backbone. PA is then transferred to the inner mitochondrial membrane to continue cardiolipin synthesis. Fourth, magnesium-dependent phosphatidate cytidylyltransferase catalyzes the conversion of PA into CDP-diacylglycerol. Fifth, CDP-diacylglycerol--glycerol-3-phosphate 3-phosphatidyltransferase synthesizes phosphatidylglycerophosphate (PGP). Sixth, phosphatidylglycerophosphatase and protein-tyrosine phosphatase dephosphorylates PGP to form phosphatidylglycerol (PG). Last, cardiolipin synthase catalyzes the synthesis of cardiolipin by transferring a phosphatidyl group from a second CDP-diacylglycerol to PG. It requires a divalent metal cation cofactor.

References:
PMID 3027100, PMID 3755721, PMID 3015943, PMID 1721057, PMID 16682971, PMID 16141072